One subsystem of SRR9220600.asm1 (Gibbons-Lab/2021_microbiome_course_data), a genome-scale metabolic model of an organism or community that the file does not name: 87 reactions and 26 genes.
The model file names no subsystems; reactions are grouped by the subsystem or pathway that their identifiers have in BiGG, VMH, KEGG or MetaCyc, so a group may be only a fragment of its pathway.

- 1,4-alpha-D-glucan [extracellular space] → 1,4-alpha-D-glucan [periplasm]. 1,4-alpha-D-glucan transport via diffusion (extracellular to periplasm) irreversible (EC 2.4.1.161), encoded by k141_20_29.
- 2,5-diketo-D-gluconate [extracellular space] ⇌ 2,5-diketo-D-gluconate [periplasm]. 2 5 diketo D gluconate transport via diffusion  extracellular to periplasm, no gene assigned.
- 3-Methylbutanoic acid [extracellular space] ⇌ 3-Methylbutanoic acid [periplasm]. 3-methylbutanoic acid transport via diffusion (extracellular to periplasm), no gene assigned.
- 4-aminobenzoyl-glutamate [extracellular space] ⇌ 4-aminobenzoyl-glutamate [periplasm]. P-aminobenzoyl glutamate transport via diffusion (extracellular to periplasm), encoded by k141_110_201 or k141_123_4 or k141_68_435 or k141_88_95.
- 6 acetylthiohexanoic acid [extracellular space] → 6 acetylthiohexanoic acid [periplasm]. 6 acetylthiohexanoic acid transport via diffusion  extracellular to periplasm, no gene assigned.
- N-Acetylneuraminate [extracellular space] ⇌ N-Acetylneuraminate [periplasm]. N-acetylneuraminate transport via diffusion (extracellular to periplasm), encoded by k141_112_3 or k141_68_435 or k141_88_95.
- Adenosine [extracellular space] ⇌ Adenosine [periplasm]. Adenosine transport via diffusion (extracellular to periplasm), encoded by k141_90_142.
- (2R,4S)-2-methyl-2,3,3,4-tetrahydroxytetrahydrofuran [extracellular space] ⇌ (2R,4S)-2-methyl-2,3,3,4-tetrahydroxytetrahydrofuran [periplasm]. Ai2 transport, outer membrane, encoded by k141_110_201 or k141_123_4 or k141_68_435 or k141_88_95.
- L alaninylhistidine [extracellular space] ⇌ L alaninylhistidine [periplasm]. L Alaninylhistidine transport via diffusion  extracellular to periplasm, no gene assigned.
- L alaninylleucine [extracellular space] ⇌ L alaninylleucine [periplasm]. L Alaninylleucine transport via diffusion  extracellular to periplasm, no gene assigned.
- L alaninylthreonine [extracellular space] ⇌ L alaninylthreonine [periplasm]. L Alaninylthreonine transport via diffusion  extracellular to periplasm, no gene assigned.
- L alaninyltryptophan [extracellular space] ⇌ L alaninyltryptophan [periplasm]. L Alaninyltryptophan transport via diffusion  extracellular to periplasm, no gene assigned.
- Ampicillin [extracellular space] ⇌ Ampicillin [periplasm]. Ampicilin transport  extracellular, no gene assigned.
- Arsenate [extracellular space] ⇌ Arsenate [periplasm]. Arsenate transporter (extracellular to periplasm), no gene assigned.
- Benzoate [extracellular space] ⇌ Benzoate [periplasm]. Benzoate transport via diffusion (extracellular to periplasm), no gene assigned.
- L-Carnosine [extracellular space] ⇌ L-Carnosine [periplasm]. L Carnosine transport via diffusion  extracellular to periplasm, no gene assigned.
- Chloramphenicol [periplasm] + H+ [periplasm] → Chloramphenicol [extracellular space] + H+ [cytosol]. Chloramphenicol transport via TolC system, encoded by (k141_115_108 and k141_115_109 and k141_115_110) or (k141_131_4 and k141_90_195 and k141_90_196) or (k141_63_57 and k141_65_47 and k141_90_196) or (k141_65_47 and k141_90_195 and k141_90_196).
- Carbon monoxide [extracellular space] ⇌ Carbon monoxide [periplasm]. Co transport via diffusion (extracellular to periplasm), spontaneous (no gene).
- Coprogen [extracellular space] + H+ [periplasm] → Coprogen [periplasm] + H+ [cytosol]. Coprogen transport via ton system (extracellular), encoded by (k141_110_34 and k141_65_14 and k141_65_15) or (k141_110_34 and k141_29_93 and k141_65_14 and k141_65_15).
- Creatine cytosol [extracellular space] ⇌ Creatine cytosol [periplasm]. Creatine transport via diffusion  extracellular to periplasm, no gene assigned.
- Copper [extracellular space] + H+ [periplasm] → Copper [periplasm] + H+ [cytosol]. Cupper transport via ton system  extracellular, encoded by k141_65_14 and k141_65_15.
- Deoxyadenosine [extracellular space] ⇌ Deoxyadenosine [periplasm]. Deoxyadenosine transport via diffusion (extracellular to periplasm), encoded by k141_90_142.
- Deoxycytidine [extracellular space] ⇌ Deoxycytidine [periplasm]. Deoxycytidine transport via diffusion (extracellular to periplasm), encoded by k141_90_142.
- Dodecanoate (n-C12:0) [extracellular space] → Dodecanoate (n-C12:0) [periplasm]. Fatty acid (dodecanoate) transport via facilitated irreversible diffusion (extracellular to periplasm), encoded by k141_68_550.
- D-Ornithine [extracellular space] ⇌ D-Ornithine [periplasm]. D ornithine transport via diffusion  extracellular to periplasm, no gene assigned.
- Doxorubicin [periplasm] + H+ [periplasm] → Doxorubicin [extracellular space] + H+ [cytosol]. Doxorubicin transport via TolC system, encoded by (k141_63_57 and k141_65_47 and k141_90_196) or (k141_65_47 and k141_90_195 and k141_90_196).
- Deoxyuridine [extracellular space] ⇌ Deoxyuridine [periplasm]. Deoxyuridine transport via diffusion (extracellular to periplasm), encoded by k141_90_142.
- D Valine [extracellular space] ⇌ D Valine [periplasm]. D valine transport via diffusion  extracellular to periplasm, no gene assigned.
- Flavin adenine dinucleotide oxidized [periplasm] ⇌ Flavin adenine dinucleotide oxidized [extracellular space]. FAD transport, outer membrane, encoded by k141_110_201 or k141_123_4 or k141_68_435 or k141_88_95.
- Fe(III)dicitrate [extracellular space] + H+ [periplasm] → Fe(III)dicitrate [periplasm] + H+ [cytosol]. Ferric-dicitrate transport via ton system (extracellular), encoded by (k141_65_14 and k141_65_15) or (k141_110_34 and k141_65_14 and k141_65_15) or (k141_64_7 and k141_65_14 and k141_65_15) or (k141_105_35 and k141_110_34 and k141_65_14 and k141_65_15).
- Ferric 2,3-dihydroxybenzoylserine [extracellular space] + H+ [periplasm] → Ferric 2,3-dihydroxybenzoylserine [periplasm] + H+ [cytosol]. Ferric 2,3-dihydroxybenzoylserine transport via ton system (extracellular), encoded by (k141_110_34 and k141_65_14 and k141_65_15) or (k141_102_8 and k141_110_34 and k141_65_14 and k141_65_15) or (k141_110_34 and k141_65_14 and k141_65_15 and k141_68_376).
- Fe(III)hydroxamate [extracellular space] + H+ [periplasm] → Fe(III)hydroxamate [periplasm] + H+ [cytosol]. Fe(III)hydroxamine transport via ton system (extracellular), encoded by (k141_110_34 and k141_65_14 and k141_65_15) or (k141_110_34 and k141_65_14 and k141_65_15 and k141_81_27).
- Fe-enterobactin [extracellular space] + H+ [periplasm] → Fe-enterobactin [periplasm] + H+ [cytosol]. Fe-enterobactin transport via ton system (extracellular), encoded by (k141_110_34 and k141_65_14 and k141_65_15) or (k141_131_17 and k141_65_14 and k141_65_15) or (k141_110_34 and k141_131_17 and k141_65_14 and k141_65_15).
- Generic ferrioxamine-Fe-III [extracellular space] + H+ [periplasm] → Generic ferrioxamine-Fe-III [periplasm] + H+ [cytosol]. Ferroxamine transport via ton system (extracellular), encoded by (k141_110_34 and k141_65_14 and k141_65_15) or (k141_65_14 and k141_65_15 and k141_81_27) or (k141_110_34 and k141_65_14 and k141_65_15 and k141_81_27).
- FMN C17H19N4O9P [periplasm] ⇌ FMN C17H19N4O9P [extracellular space]. FMN transport, outer membrane, encoded by k141_110_201 or k141_123_4 or k141_68_435 or k141_88_95.
- Fusidic acid [periplasm] + H+ [periplasm] → Fusidic acid [extracellular space] + H+ [cytosol]. Fusidic acid transport via TolC system, encoded by (k141_63_57 and k141_65_47 and k141_90_196) or (k141_65_47 and k141_90_195 and k141_90_196).
- L glycinylglutamine [extracellular space] ⇌ L glycinylglutamine [periplasm]. L Glycinylglutamine transport via diffusion  extracellular to periplasm, no gene assigned.
- L glycinylglutamate [extracellular space] ⇌ L glycinylglutamate [periplasm]. L Histidinylglycine transport via diffusion  extracellular to periplasm, no gene assigned.
- Glycylglycine [extracellular space] ⇌ Glycylglycine [periplasm]. L Glycinylglycine transport via diffusion  extracellular to periplasm, no gene assigned.
- L Glycinylmethionine [extracellular space] ⇌ L Glycinylmethionine [periplasm]. L Glycinylmethionine transport via diffusion  extracellular to periplasm, no gene assigned.
- Glycylphenylalanine [extracellular space] ⇌ Glycylphenylalanine [periplasm]. L GlyPhe transport via diffusion  extracellular to periplasm, no gene assigned.
- L glycinylserine [extracellular space] ⇌ L glycinylserine [periplasm]. L Glycinylserine transport via diffusion  extracellular to periplasm, no gene assigned.
- Guanine [extracellular space] ⇌ Guanine [periplasm]. Guanine transport via diffusion (extracellular to periplasm), encoded by k141_90_142.
- 3 Hydroxy 4 acetylthiobutanoic acid [periplasm] ⇌ 3 Hydroxy 4 acetylthiobutanoic acid [extracellular space]. S 3 Hydroxyacetylthio acid transport diffusion C40  extracellularperiplasm, no gene assigned.
- Hexadecanoate (n-C16:0) [extracellular space] → Hexadecanoate (n-C16:0) [periplasm]. Hexadecanoate transport via facilitated irreversible diffusion (extracellular to periplasm), encoded by k141_68_550.
- Hexadecenoate (n-C16:1) [extracellular space] → Hexadecenoate (n-C16:1) [periplasm]. Hexadecenoate transport via facilitated irreversible diffusion (extracellular to periplasm), encoded by k141_68_550.
- L histidinylglycine [extracellular space] ⇌ L histidinylglycine [periplasm]. L Histidinylglycine transport via diffusion  extracellular to periplasm, no gene assigned.
- L histidinylhistidine [extracellular space] ⇌ L histidinylhistidine [periplasm]. L Histidinylhistidine transport via diffusion  extracellular to periplasm, no gene assigned.
- 4-Hydroxyphenylacetate [extracellular space] ⇌ 4-Hydroxyphenylacetate [periplasm]. 4-hydroxyphenylacetate transport via diffusion (extracellular to periplasm), encoded by k141_110_201 or k141_123_4 or k141_68_435 or k141_88_95.
- Heptanoate [extracellular space] → Heptanoate [periplasm]. Heptanoate transport via diffusion  extracellular to periplasm, no gene assigned.
- Indole 3 acetate [periplasm] ⇌ Indole 3 acetate [extracellular space]. Indole 3 acetate transport  exterior, no gene assigned.
- Inosine [extracellular space] ⇌ Inosine [periplasm]. Inosine transport via diffusion (extracellular to periplasm), encoded by k141_90_142.
- Leucylleucine [extracellular space] ⇌ Leucylleucine [periplasm]. Leucylleucine transport via diffusion  extracellular to periplasm, no gene assigned.
- Linoleic acid (all cis C18:2) n-6 [extracellular space] → Linoleic acid (all cis C18:2) n-6 [periplasm]. Linoleic acid  n C182  transport periplasm, no gene assigned.
- Maltohexaose [extracellular space] → Maltohexaose [periplasm]. Maltohexaose transport via diffusion (extracellular to periplasm) irreversible, encoded by k141_20_29.
- Maltopentaose [extracellular space] → Maltopentaose [periplasm]. MaltopentaoseMaltotriose transport via diffusion (extracellular to periplasm) irreversible, encoded by k141_20_29.
- Maltotriose [extracellular space] → Maltotriose [periplasm]. Maltotriose transport via diffusion (extracellular to periplasm) irreversible, encoded by k141_20_29.
- Maltotetraose [extracellular space] → Maltotetraose [periplasm]. MaltotetraoseMaltotriose transport via diffusion (extracellular to periplasm) irreversible, encoded by k141_20_29.
- Maltose [extracellular space] → Maltose [periplasm]. MaltoseMaltotriose transport via diffusion (extracellular to periplasm) irreversible, encoded by k141_20_29.
- 1-O-methyl-Beta-D-glucuronate [extracellular space] ⇌ 1-O-methyl-Beta-D-glucuronate [periplasm]. 1-O-methyl-Beta-D-glucuronate via diffusion (extracellular), encoded by k141_110_201 or k141_123_4 or k141_68_435 or k141_88_95.
- Myo-Inositol hexakisphosphate [extracellular space] → Myo-Inositol hexakisphosphate [periplasm]. Myo-inositol phosphate transport via diffusion (extracellular to periplasm), no gene assigned.
- M-Xylene [extracellular space] ⇌ M-Xylene [periplasm]. M xylene  outer membrane porin transport, no gene assigned.
- Nonanoate [extracellular space] → Nonanoate [periplasm]. Nonanoate transport via diffusion  extracellular to periplasm, no gene assigned.
- Octadecanoate (n-C18:0) [extracellular space] → Octadecanoate (n-C18:0) [periplasm]. Octadecanoate transport via facilitated irreversible diffusion (extracellular to periplasm), encoded by k141_68_550.
- Octadecenoate (n-C18:1) [extracellular space] → Octadecenoate (n-C18:1) [periplasm]. Octadecenoate (n-C18:1) transport via facilitated irreversible diffusion (extracellular to periplasm), encoded by k141_68_550.
- Phenylethyl alcohol [extracellular space] ⇌ Phenylethyl alcohol [periplasm]. Phenylethanol transport difusion, no gene assigned.
- Pentanesulfonate [extracellular space] ⇌ Pentanesulfonate [periplasm]. Pentasulfonate transport via diffusion  extracellular to periplasm, no gene assigned.
- 10 Phenyldecanoic acid [extracellular space] → 10 Phenyldecanoic acid [periplasm]. 1  Phenyldecanoic acid transport via diffusion  extracellular to periplasm, no gene assigned.
- 7 Phenylheptanoic acid [extracellular space] → 7 Phenylheptanoic acid [periplasm]. 7 Phenylheptanoic acid transport via diffusion  extracellular to periplasm, no gene assigned.
- 6 Phenylhexanoic acid [extracellular space] → 6 Phenylhexanoic acid [periplasm]. 6 Phenylhexanoic transport via diffusion  extracellular to periplasm, no gene assigned.
- H+ [periplasm] + Protoheme [extracellular space] → H+ [cytosol] + Protoheme [periplasm]. Heme ton dependend transport system  extracellular to periplasm, encoded by k141_131_17 and k141_65_14 and k141_65_15.
- 9 Phenylnonanoic acid [extracellular space] → 9 Phenylnonanoic acid [periplasm]. 9 Phenylnonanoic acid transport via diffusion  extracellular to periplasm, no gene assigned.
- 8 Phenyloctanoic acid [extracellular space] → 8 Phenyloctanoic acid [periplasm]. 8 Phenyloctanoic acid transport via diffusion  extracellular to periplasm, no gene assigned.
- 5 phenylvaleric acid [extracellular space] → 5 phenylvaleric acid [periplasm]. 5 Phenylvaleric acid transport via diffusion  extracellular to periplasm, no gene assigned.
- Pentanoate [extracellular space] ⇌ Pentanoate [periplasm]. Pentanoate transport via diffusion (extracellular to periplasm), no gene assigned.
- Petroselaidic acid [extracellular space] → Petroselaidic acid [periplasm]. 6E  Octadec 6 enoic acid transport via facilitated irreversible diffusion  extracellular to periplasm, no gene assigned.
- P-methyltoluene [extracellular space] ⇌ P-methyltoluene [periplasm]. P xylene  outer membrane porin transport, no gene assigned.
- H+ [periplasm] + Salmochelin-S4-Fe-III [extracellular space] → H+ [cytosol] + Salmochelin-S4-Fe-III [periplasm]. Salmochelin S4 Fe III transport via ton system extracellular, encoded by (k141_110_34 and k141_131_17 and k141_65_14 and k141_65_15) or (k141_110_34 and k141_65_14 and k141_65_15 and k141_68_376).
- H+ [periplasm] + Siroheme [extracellular space] → H+ [cytosol] + Siroheme [periplasm]. Siroheme ton dependend transport system  extracellular to periplasm, encoded by k141_131_17 and k141_65_14 and k141_65_15.
- 2 4 6 Trinitrotoluene [extracellular space] → 2 4 6 Trinitrotoluene [periplasm]. Trinitrotoluene transport via diffusion  extracellular to periplasm  irreversible, no gene assigned.
- Tetradecanoate (n-C14:0) [extracellular space] → Tetradecanoate (n-C14:0) [periplasm]. Tetradecanoate transport via facilitated irreversible diffusion (extracellular to periplasm), encoded by k141_68_550.
- Tetradecenoate (n-C14:1) [extracellular space] → Tetradecenoate (n-C14:1) [periplasm]. Tetradecenoate transport via facilitated irreversible diffusion (extracellular to periplasm), encoded by k141_68_550.
- H+ [periplasm] + Tetracycline [periplasm] → H+ [cytosol] + Tetracycline [extracellular space]. Tetracycline transport via TolC system, encoded by (k141_115_108 and k141_115_109 and k141_115_110) or (k141_131_4 and k141_90_195 and k141_90_196) or (k141_63_57 and k141_65_47 and k141_90_196) or (k141_65_47 and k141_90_195 and k141_90_196).
- Uridine [extracellular space] ⇌ Uridine [periplasm]. Uridine transport via diffusion (extracellular to periplasm), encoded by k141_90_142.
- Vaccenic acid [extracellular space] → Vaccenic acid [periplasm]. Vacenic acid  transport via  extracellular to periplasm, no gene assigned.
- Novobiocin [extracellular space] ⇌ Novobiocin [periplasm]. Novobiocin transport via diffusion (extracellular to periplasm), spontaneous (no gene).
- H+ [periplasm] + Novobiocin [periplasm] → H+ [cytosol] + Novobiocin [extracellular space]. Novobiocin transport via TolC system, encoded by (k141_63_57 and k141_65_47 and k141_90_196) or (k141_65_47 and k141_90_195 and k141_90_196).

Subsystem: Transport, Outer Membrane